Cardiolipin Biosynthesis CL(20:2(11Z,14Z)/20:3(11Z,14Z,17Z)/16:0/18:2(9Z,12Z)) (SMP0332825)

Organism: Mus musculus
Category: Metabolite Pathway / Metabolic

Summary:
Cardiolipin (CL) is an important component of the inner mitochondrial membrane where it constitutes about 20% of the total lipid composition. It is essential for the optimal function of numerous enzymes that are involved in mitochondrial energy metabolism (Wikipedia). Cardiolipin biosynthesis occurs mainly in the mitochondria, but there also exists an alternative synthesis route for CDP-diacylglycerol that takes place in the endoplasmic reticulum. This second route may supplement this pathway. All membrane-localized enzymes are coloured dark green in the image. First, dihydroxyacetone phosphate (or glycerone phosphate) from glycolysis is used by the cytosolic enzyme glycerol-3-phosphate dehydrogenase [NAD(+)] to synthesize sn-glycerol 3-phosphate. Second, the mitochondrial outer membrane enzyme glycerol-3-phosphate acyltransferase esterifies an acyl-group to the sn-1 position of sn-glycerol 3-phosphate to form 1-acyl-sn-glycerol 3-phosphate (lysophosphatidic acid or LPA). Third, the enzyme 1-acyl-sn-glycerol-3-phosphate acyltransferase converts LPA into phosphatidic acid (PA or 1,2-diacyl-sn-glycerol 3-phosphate) by esterifying an acyl-group to the sn-2 position of the glycerol backbone. PA is then transferred to the inner mitochondrial membrane to continue cardiolipin synthesis. Fourth, magnesium-dependent phosphatidate cytidylyltransferase catalyzes the conversion of PA into CDP-diacylglycerol. Fifth, CDP-diacylglycerol--glycerol-3-phosphate 3-phosphatidyltransferase synthesizes phosphatidylglycerophosphate (PGP). Sixth, phosphatidylglycerophosphatase and protein-tyrosine phosphatase dephosphorylates PGP to form phosphatidylglycerol (PG). Last, cardiolipin synthase catalyzes the synthesis of cardiolipin by transferring a phosphatidyl group from a second CDP-diacylglycerol to PG. It requires a divalent metal cation cofactor.

References:
PMID 3027100, PMID 3755721, PMID 3015943, PMID 1721057, PMID 16682971, PMID 16141072